One subsystem of Gut microbiome atlas model msp_0268, a genome-scale metabolic model of Blautia sp. N6H1-15 (metagenomic species pangenome msp_0268): 18 reactions.
The model file names no subsystems; reactions are grouped by the subsystem or pathway that their identifiers have in BiGG, VMH, KEGG or MetaCyc, so a group may be only a fragment of its pathway.

reaction | equation | compartment | EC | gene rule | PMID
ATP:oxaloacetate carboxy-lyase (transphosphorylating) | ATP + Oxaloacetate + H+ → ADP + CO2 + Phosphoenolpyruvate | cytosol | 4.1.1.49 | - | -
ATP:pyruvate O2-phosphotransferase | ADP + Phosphoenolpyruvate → ATP + Pyruvate | cytosol | 2.7.1.40 | - | -
pyruvate:thiamin diphosphate acetaldehydetransferase | Pyruvate + TPP + H+ → CO2 + 2-Hydroxyethyl-ThPP | cytosol | 1.2.4.1, 2.2.1.6, 4.1.1.1 | - | -
(S)-Lactate:NAD+ oxidoreductase | NADH + Pyruvate + H+ → NAD + L-Lactate | cytosol | 1.1.1.27 | - | -
pyruvate:ferredoxin 2-oxidoreductase (CoA-acetylating) | CoA + Pyruvate + 2 Oxidizedferredoxin → CO2 + Acetyl-CoA + 2 H+ + 2 Reducedferredoxin | cytosol | 1.2.7.1 | - | -
acetyl-CoA:enzyme N6-(dihydrolipoyl)lysine S-acetyltransferase | Acetyl-CoA + Dihydrolipoamide ⇌ CoA + S-Acetyldihydrolipoamide | cytosol | 2.3.1.12 | - | -
2-Phospho-D-glycerate hydro-lyase | 2-Phospho-D-glycerate ⇌ H2O + Phosphoenolpyruvate | cytosol | 4.2.1.11 | - | -
Ethanol:NAD+ oxidoreductase | NAD + Ethanol ⇌ NADH + H+ + Acetaldehyde | cytosol | 1.1.1.1, 1.1.1.71 | - | -
Acetaldehyde:NAD+ oxidoreductase | H2O + NAD + Acetaldehyde → NADH + Acetate + 2 H+ | cytosol | 1.2.1.3, 1.2.1.5 | - | -
alpha-D-Glucose 1-phosphate 1,6-phosphomutase | Glucose-1-phosphate ⇌ D-glucose-6-phosphate | cytosol | 5.4.2.2, 5.4.2.5 | - | -
alpha-D-Glucose 6-phosphate ketol-isomerase | D-glucose-6-phosphate ⇌ beta-D-Glucose 6-phosphate | cytosol | 5.1.3.15, 5.3.1.9 | - | -
beta-D-Glucose 6-phosphate ketol-isomerase | beta-D-Glucose 6-phosphate ⇌ D-fructose-6-phosphate | cytosol | 5.3.1.9 | - | -
D-Glyceraldehyde-3-phosphate ketol-isomerase | Glyceraldehyde3-phosphate ⇌ Glycerone-phosphate | cytosol | 5.3.1.1 | - | -
ATP:3-phospho-D-glycerate 1-phosphotransferase | ADP + 1,3-Bisphospho-D-glycerate → ATP + H+ + 3-Phosphoglycerate | cytosol | 2.7.2.3 | - | -
2-Phospho-D-glycerate 2,3-phosphomutase | 2-Phospho-D-glycerate ⇌ 3-Phosphoglycerate | cytosol | 5.4.2.1, 5.4.2.4 | - | -
alpha-D-Glucose 1-epimerase | D-Glucose ⇌ beta-D-Glucose | cytosol | 5.1.3.3 | - | -
ATP:D-glucose 6-phosphotransferase | ATP + beta-D-Glucose → ADP + beta-D-Glucose 6-phosphate | cytosol | 2.7.1.1, 2.7.1.2 | - | -
Protein-N(pai)-phosphohistidine:sugar N(pai)-phosphotransferase | D-Glucose + H+ + Protein N-pros-phosphohistidine → D-glucose-6-phosphate + Protein histidine | cytosol | 2.7.1.69 | - | -

Subsystem: Glycolysis / Gluconeogenesis